Pathway: Ribosome biogenesis in eukaryotes - Methylomonas sp. EFPC3
KEGG pathway meec03008
Organism: Methylomonas sp. EFPC3 (Prokaryotes > Bacteria > other Gammaproteobacteria > Methylomonas)
Projected from a reference pathway through KEGG orthologs, so not all of it need apply to this organism.
Only part of this genome's gene assignments is listed here.
Class: Genetic Information Processing > Translation

Genes:
  rnc (PL263_08315): (GenBank) ribonuclease III [K03685; EC 3.1.26.3]
  orn (PL263_17120): oligoribonuclease [K13288; EC 3.1.-.-]
